One subsystem of ECOR38_model (tsuruubi/ECORMA), a genome-scale metabolic model of an organism or community that the file does not name: 54 reactions and 17 genes.
The model file names no subsystems; reactions are grouped by the subsystem or pathway that their identifiers have in BiGG, VMH, KEGG or MetaCyc, so a group may be only a fragment of its pathway.

- FAD + Stearoyl-CoA (n-C18:0CoA) <-> FADH2 + Trans-Octadec-2-enoyl-CoA in the cytosol. Acyl-CoA dehydrogenase (octadecanoyl-CoA), encoded by ECOR38_cds_1962. Rhea 40843, 40844; MetaNetX MNXR95317.
- Octadecenoyl-CoA (n-C18:1CoA) <-> Trans-Octadec-2-enoyl-CoA in the cytosol. 3-cis-2-trans-enoyl-CoA isomerase (EC 5.3.3.8), encoded by ECOR38_cds_4322. MetaNetX MNXR96942.
- (S)-3-Hydroxyoctadecanoyl-CoA <-> H2O + Trans-Octadec-2-enoyl-CoA in the cytosol. 3-hydroxyacyl-CoA dehydratase (3-hydroxyoctadecanoyl-CoA) (EC 4.2.1.134, 4.2.1.17), encoded by ECOR38_cds_2587 or ECOR38_cds_4322. MetaNetX MNXR97893.
- Tetradecenoyl-CoA (n-C14:1CoA) <-> Trans-Tetradec-2-enoyl-CoA in the cytosol. 3-cis-2-trans-enoyl-CoA isomerase (EC 5.3.3.8), encoded by ECOR38_cds_4322. MetaNetX MNXR96940.
- FAD + Tetradecanoyl-CoA (n-C14:0CoA) <-> FADH2 + Trans-Tetradec-2-enoyl-CoA in the cytosol. Acyl-CoA dehydrogenase (tetradecanoyl-CoA) (EC 1.3.3.6, 1.3.8.7, 1.3.8.8, 1.3.8.9, 1.3.99.-, 1.3.99.3), encoded by ECOR38_cds_1962. Rhea 28358, 28359; KEGG R03990; MetaNetX MNXR95300.
- (S)-3-Hydroxytetradecanoyl-CoA <-> H2O + Trans-Tetradec-2-enoyl-CoA in the cytosol. 3-hydroxyacyl-CoA dehydratase (3-hydroxytetradecanoyl-CoA) (EC 4.2.1.17, 4.2.1.74), encoded by ECOR38_cds_2587 or ECOR38_cds_4322. Rhea 31171, 31172; KEGG R04740; MetaNetX MNXR97891.
- Hexadecenoyl-CoA (n-C16:1CoA) <-> Trans-Hexadec-2-enoyl-CoA in the cytosol. 3-cis-2-trans-enoyl-CoA isomerase (EC 5.3.3.8), encoded by ECOR38_cds_4322. MetaNetX MNXR96941.
- FAD + Palmitoyl-CoA (n-C16:0CoA) <-> FADH2 + Trans-Hexadec-2-enoyl-CoA in the cytosol. Acyl-CoA dehydrogenase (hexadecanoyl-CoA) (EC 1.3.3.6, 1.3.8.7, 1.3.8.8, 1.3.8.9, 1.3.99.-, 1.3.99.3), encoded by ECOR38_cds_1962. Rhea 30747, 30748; KEGG R01279; MetaNetX MNXR95301.
- (S)-3-Hydroxyhexadecanoyl-CoA <-> H2O + Trans-Hexadec-2-enoyl-CoA in the cytosol. 3-hydroxyacyl-CoA dehydratase (3-hydroxyhexadecanoyl-CoA) (EC 4.2.1.17, 4.2.1.74), encoded by ECOR38_cds_2587 or ECOR38_cds_4322. Rhea 31163, 31164; KEGG R04738; MetaNetX MNXR97892.
- 3-Oxododecanoyl-CoA + CoA -> Acetyl-CoA + Decanoyl-CoA (n-C10:0CoA) in the cytosol. 3-ketoacyl-CoA thiolase, encoded by ECOR38_cds_2588 or ECOR38_cds_4323.
- 2 Acetyl-CoA <-> Acetoacetyl-CoA + CoA in the cytosol. Acetyl-CoA C-acetyltransferase (EC 2.3.1.9), encoded by ECOR38_cds_1674 or ECOR38_cds_2588 or ECOR38_cds_4323. Rhea 21036, 21037; KEGG R00238; MetaNetX MNXR95194.
- Acetoacetyl-CoA + H+ + NADH <-> (S)-3-Hydroxybutanoyl-CoA + NAD+ in the cytosol. 3-hydroxyacyl-CoA dehydrogenase (acetoacetyl-CoA) (EC 1.1.1.35), encoded by ECOR38_cds_2587 or ECOR38_cds_4322. Rhea 30799, 30800; KEGG R01975; MetaNetX MNXR100541.
- (S)-3-Hydroxybutanoyl-CoA <-> Crotonoyl-CoA + H2O in the cytosol. 3-hydroxyacyl-CoA dehydratase (3-hydroxybutanoyl-CoA) (EC 4.2.1.150, 4.2.1.17, 4.2.1.55), encoded by ECOR38_cds_2587 or ECOR38_cds_4322. Rhea 26558, 26559; KEGG R03026; MetaNetX MNXR97883.
- Crotonoyl-CoA + FADH2 -> Butanoyl-CoA + FAD in the cytosol. Acyl-CoA dehydrogenase (butanoyl-CoA), encoded by ECOR38_cds_0330 or ECOR38_cds_0331 or ECOR38_cds_0334.
- Acetyl-CoA + Butanoyl-CoA <-> 3-Oxohexanoyl-CoA + CoA in the cytosol. Acetyl-CoA C-acyltransferase (butanoyl-CoA) (r) (EC 2.3.1.16, 2.3.1.9), encoded by ECOR38_cds_2588 or ECOR38_cds_4323. Rhea 31111, 31112; KEGG R01177; MetaNetX MNXR95196.
- 3-Oxohexanoyl-CoA + CoA -> Acetyl-CoA + Butanoyl-CoA in the cytosol. 3-ketoacyl-CoA thiolase, encoded by ECOR38_cds_2588 or ECOR38_cds_4323.
- Acetyl-CoA + Hexanoyl-CoA (n-C6:0CoA) <-> 3-Oxooctanoyl-CoA + CoA in the cytosol. Acetyl-CoA C-acyltransferase (hexanoyl-CoA) (r) (EC 2.3.1.9), encoded by ECOR38_cds_2588 or ECOR38_cds_4323. MetaNetX MNXR95197.
- 3-Oxooctanoyl-CoA + CoA -> Acetyl-CoA + Hexanoyl-CoA (n-C6:0CoA) in the cytosol. 3-ketoacyl-CoA thiolase, encoded by ECOR38_cds_2588 or ECOR38_cds_4323.
- Acetyl-CoA + Octanoyl-CoA (n-C8:0CoA) <-> 3-Oxodecanoyl-CoA + CoA in the cytosol. Acetyl-CoA C-acyltransferase (octanoyl-CoA) (r) (EC 2.3.1.16, 2.3.1.9), encoded by ECOR38_cds_2588 or ECOR38_cds_4323. Rhea 31087, 31088; KEGG R03778; MetaNetX MNXR95198.
- 3-Oxodecanoyl-CoA + CoA -> Acetyl-CoA + Octanoyl-CoA (n-C8:0CoA) in the cytosol. 3-ketoacyl-CoA thiolase, encoded by ECOR38_cds_2588 or ECOR38_cds_4323.
- Acetyl-CoA + Decanoyl-CoA (n-C10:0CoA) <-> 3-Oxododecanoyl-CoA + CoA in the cytosol. Acetyl-CoA C-acyltransferase (decanoyl-CoA) (r) (EC 2.3.1.9), encoded by ECOR38_cds_2588 or ECOR38_cds_4323. MetaNetX MNXR95199.
- 3-Oxododecanoyl-CoA + H+ + NADH <-> (S)-3-Hydroxydodecanoyl-CoA + NAD+ in the cytosol. 3-hydroxyacyl-CoA dehydrogenase (3-oxododecanoyl-CoA) (EC 1.1.1.211, 1.1.1.35), encoded by ECOR38_cds_2587 or ECOR38_cds_4322. Rhea 31179, 31180; KEGG R04741; MetaNetX MNXR100546.
- (S)-3-Hydroxydodecanoyl-CoA <-> Trans-Dodec-2-enoyl-CoA + H2O in the cytosol. 3-hydroxyacyl-CoA dehydratase (3-hydroxydodecanoyl-CoA) (EC 4.2.1.17, 4.2.1.74), encoded by ECOR38_cds_2587 or ECOR38_cds_4322. Rhea 31075, 31076; KEGG R04170; MetaNetX MNXR97890.
- Dodecanoyl-CoA (n-C12:0CoA) + FAD <-> Trans-Dodec-2-enoyl-CoA + FADH2 in the cytosol. Acyl-CoA dehydrogenase (dodecanoyl-CoA) (EC 1.3.3.6, 1.3.8.7, 1.3.8.8, 1.3.99.-, 1.3.99.3), encoded by ECOR38_cds_1962. Rhea 31039, 31040; KEGG R03857; MetaNetX MNXR95299.
- (S)-3-Hydroxydodecanoyl-CoA + NAD+ -> 3-Oxododecanoyl-CoA + H+ + NADH in the cytosol. 3-hydroxyacyl-CoA dehydrogenase (3-oxododecanoyl-CoA) (EC 1.1.1.211, 1.1.1.35), encoded by ECOR38_cds_2587 or ECOR38_cds_4322. Rhea 31179, 31180; KEGG R04741; MetaNetX MNXR100546.
- Acetyl-CoA + Dodecanoyl-CoA (n-C12:0CoA) <-> 3-Oxotetradecanoyl-CoA + CoA in the cytosol. Acetyl-CoA C-acyltransferase (dodecanoyl-CoA) (r) (EC 2.3.1.16, 2.3.1.9), encoded by ECOR38_cds_2588 or ECOR38_cds_4323. Rhea 31091, 31092; KEGG R03858; MetaNetX MNXR95201.
- 3-Oxotetradecanoyl-CoA + CoA -> Acetyl-CoA + Dodecanoyl-CoA (n-C12:0CoA) in the cytosol. 3-ketoacyl-CoA thiolase, encoded by ECOR38_cds_2588 or ECOR38_cds_4323.
- Acetyl-CoA + Tetradecanoyl-CoA (n-C14:0CoA) <-> 3-Oxohexadecanoyl-CoA + CoA in the cytosol. Acetyl-CoA C-acyltransferase (tetradecanoyl-CoA) (r) (EC 2.3.1.155, 2.3.1.16, 2.3.1.9), encoded by ECOR38_cds_2588 or ECOR38_cds_4323. Rhea 18161, 18162; KEGG R03991; MetaNetX MNXR95203.
- 3-Oxohexadecanoyl-CoA + CoA -> Acetyl-CoA + Tetradecanoyl-CoA (n-C14:0CoA) in the cytosol. 3-ketoacyl-CoA thiolase, encoded by ECOR38_cds_2588 or ECOR38_cds_4323.
- 3-Oxooctadecanoyl-CoA + CoA <-> Acetyl-CoA + Palmitoyl-CoA (n-C16:0CoA) in the cytosol. Acetyl-CoA acyltransferase (hexadecanoyl-CoA), (r), encoded by ECOR38_cds_2588 or ECOR38_cds_4323. Rhea 35279, 35280; MetaNetX MNXR95204.
- Acetyl-CoA + ATP + Bicarbonate -> ADP + H+ + Malonyl CoA + Phosphate in the cytosol. Acetyl-CoA carboxylase (EC 6.4.1.2), encoded by (ECOR38_cds_3127 and ECOR38_cds_3583) or (ECOR38_cds_2561 and ECOR38_cds_3127 and ECOR38_cds_3583) or (ECOR38_cds_2561 and ECOR38_cds_3127 and ECOR38_cds_3582 and ECOR38_cds_3583). Rhea 11308, 11309; KEGG R00742; MetaNetX MNXR95219.
- Acyl carrier protein + Malonyl CoA <-> CoA + Malonyl-[acyl-carrier protein] in the cytosol. Malonyl-CoA-ACP transacylase (EC 2.3.1.-, 2.3.1.0, 2.3.1.39, 2.3.1.85, 2.3.1.86), encoded by ECOR38_cds_1489 or (ECOR38_cds_0480 and ECOR38_cds_0482). KEGG R01626; MetaNetX MNXR101421.
- Acetyl-CoA + Oxalate <-> Acetate + Oxalyl-CoA in the cytosol. Acetyl-CoA:oxalate CoA-transferase, encoded by ECOR38_cds_3970.
- 3-Oxohexadecanoyl-CoA + H+ + NADH <-> (S)-3-Hydroxyhexadecanoyl-CoA + NAD+ in the cytosol. 3-hydroxyacyl-CoA dehydrogenase (3-oxohexadecanoyl-CoA) (EC 1.1.1.211, 1.1.1.35), encoded by ECOR38_cds_2587 or ECOR38_cds_4322. Rhea 31159, 31160; KEGG R04737; MetaNetX MNXR100548.
- (S)-3-Hydroxyhexadecanoyl-CoA + NAD+ -> 3-Oxohexadecanoyl-CoA + H+ + NADH in the cytosol. 3-hydroxyacyl-CoA dehydrogenase (3-oxohexadecanoyl-CoA) (EC 1.1.1.211, 1.1.1.35), encoded by ECOR38_cds_2587 or ECOR38_cds_4322. Rhea 31159, 31160; KEGG R04737; MetaNetX MNXR100548.
- 3-Oxotetradecanoyl-CoA + H+ + NADH <-> (S)-3-Hydroxytetradecanoyl-CoA + NAD+ in the cytosol. 3-hydroxyacyl-CoA dehydrogenase (3-oxotetradecanoyl-CoA) (EC 1.1.1.211, 1.1.1.35), encoded by ECOR38_cds_2587 or ECOR38_cds_4322. Rhea 31167, 31168; KEGG R04739; MetaNetX MNXR100547.
- (S)-3-Hydroxytetradecanoyl-CoA + NAD+ -> 3-Oxotetradecanoyl-CoA + H+ + NADH in the cytosol. 3-hydroxyacyl-CoA dehydrogenase (3-oxotetradecanoyl-CoA) (EC 1.1.1.211, 1.1.1.35), encoded by ECOR38_cds_2587 or ECOR38_cds_4322. Rhea 31167, 31168; KEGG R04739; MetaNetX MNXR100547.
- FAD + Octanoyl-CoA (n-C8:0CoA) <-> FADH2 + Trans-Oct-2-enoyl-CoA in the cytosol. Acyl-CoA dehydrogenase (octanoyl-CoA) (EC 1.3.3.6, 1.3.8.7, 1.3.8.8, 1.3.99.-, 1.3.99.3), encoded by ECOR38_cds_1962. Rhea 30943, 30944; KEGG R03777; MetaNetX MNXR95304.
- (S)-3-Hydroxyoctanoyl-CoA <-> H2O + Trans-Oct-2-enoyl-CoA in the cytosol. 3-hydroxyacyl-CoA dehydratase (3-hydroxyoctanoyl-CoA) (EC 4.2.1.17, 4.2.1.74), encoded by ECOR38_cds_2587 or ECOR38_cds_4322. Rhea 31199, 31200; KEGG R04746; MetaNetX MNXR97888.
- 3-Oxodecanoyl-CoA + H+ + NADH <-> (S)-3-Hydroxydecanoyl-CoA + NAD+ in the cytosol. 3-hydroxyacyl-CoA dehydrogenase (3-oxodecanoyl-CoA) (EC 1.1.1.211, 1.1.1.35), encoded by ECOR38_cds_2587 or ECOR38_cds_4322. Rhea 31187, 31188; KEGG R04743; MetaNetX MNXR100545.
- (S)-3-Hydroxydecanoyl-CoA <-> Trans-Dec-2-enoyl-CoA + H2O in the cytosol. 3-hydroxyacyl-CoA dehydratase (3-hydroxydecanoyl-CoA) (EC 4.2.1.17, 4.2.1.74), encoded by ECOR38_cds_2587 or ECOR38_cds_4322. Rhea 31191, 31192; KEGG R04744; MetaNetX MNXR97889.
- Decanoyl-CoA (n-C10:0CoA) + FAD <-> Trans-Dec-2-enoyl-CoA + FADH2 in the cytosol. Acyl-CoA dehydrogenase (decanoyl-CoA) (EC 1.3.99.3), encoded by ECOR38_cds_1962. MetaNetX MNXR95298.
- (S)-3-Hydroxydecanoyl-CoA + NAD+ -> 3-Oxodecanoyl-CoA + H+ + NADH in the cytosol. 3-hydroxyacyl-CoA dehydrogenase (3-oxodecanoyl-CoA) (EC 1.1.1.211, 1.1.1.35), encoded by ECOR38_cds_2587 or ECOR38_cds_4322. Rhea 31187, 31188; KEGG R04743; MetaNetX MNXR100545.
- FAD + Hexanoyl-CoA (n-C6:0CoA) <-> FADH2 + Trans-Hex-2-enoyl-CoA in the cytosol. Acyl-CoA dehydrogenase (hexanoyl-CoA) (EC 1.3.99.3), encoded by ECOR38_cds_1962. MetaNetX MNXR95303.
- (S)-3-Hydroxyhexanoyl-CoA <-> H2O + Trans-Hex-2-enoyl-CoA in the cytosol. 3-hydroxyacyl-CoA dehydratase (3-hydroxyhexanoyl-CoA) (EC 4.2.1.17, 4.2.1.74), encoded by ECOR38_cds_2587 or ECOR38_cds_4322. Rhea 30547, 30548; KEGG R04749; MetaNetX MNXR97886.
- 3-Oxooctanoyl-CoA + H+ + NADH <-> (S)-3-Hydroxyoctanoyl-CoA + NAD+ in the cytosol. 3-hydroxyacyl-CoA dehydrogenase (3-oxooctanoyl-CoA) (EC 1.1.1.211, 1.1.1.35), encoded by ECOR38_cds_2587 or ECOR38_cds_4322. Rhea 31195, 31196; KEGG R04745; MetaNetX MNXR100544.
- (S)-3-Hydroxyoctanoyl-CoA + NAD+ -> 3-Oxooctanoyl-CoA + H+ + NADH in the cytosol. 3-hydroxyacyl-CoA dehydrogenase (3-oxooctanoyl-CoA) (EC 1.1.1.211, 1.1.1.35), encoded by ECOR38_cds_2587 or ECOR38_cds_4322. Rhea 31195, 31196; KEGG R04745; MetaNetX MNXR100544.
- Butanoyl-CoA + FAD -> Crotonoyl-CoA + FADH2 in the cytosol. Acyl-CoA dehydrogenase (butanoyl-CoA) (EC 1.3.3.6, 1.3.8.1, 1.3.8.7, 1.3.99.-, 1.3.99.3), encoded by ECOR38_cds_1962. Rhea 24004, 24005; KEGG R01175; MetaNetX MNXR95302.
- 3-Oxohexanoyl-CoA + H+ + NADH <-> (S)-3-Hydroxyhexanoyl-CoA + NAD+ in the cytosol. 3-hydroxyacyl-CoA dehydrogenase (3-oxohexanoyl-CoA) (EC 1.1.1.211, 1.1.1.35), encoded by ECOR38_cds_2587 or ECOR38_cds_4322. Rhea 31143, 31144; KEGG R04748; MetaNetX MNXR100543.
- (S)-3-Hydroxyhexanoyl-CoA + NAD+ -> 3-Oxohexanoyl-CoA + H+ + NADH in the cytosol. 3-hydroxyacyl-CoA dehydrogenase (3-oxohexanoyl-CoA) (EC 1.1.1.211, 1.1.1.35), encoded by ECOR38_cds_2587 or ECOR38_cds_4322. Rhea 31143, 31144; KEGG R04748; MetaNetX MNXR100543.
- (S)-3-Hydroxybutanoyl-CoA + NAD+ -> Acetoacetyl-CoA + H+ + NADH in the cytosol. 3-hydroxyacyl-CoA dehydrogenase (acetoacetyl-CoA) (EC 1.1.1.35), encoded by ECOR38_cds_2587 or ECOR38_cds_4322. Rhea 30799, 30800; KEGG R01975; MetaNetX MNXR100541.
- Acetoacetyl-CoA + CoA -> 2 Acetyl-CoA in the cytosol. 3-ketoacyl-CoA thiolase (EC 2.3.1.9), encoded by ECOR38_cds_2588 or ECOR38_cds_4323. Rhea 21036, 21037; KEGG R00238; MetaNetX MNXR95194.
- 3-Oxooctadecanoyl-CoA + H+ + NADH <-> (S)-3-Hydroxyoctadecanoyl-CoA + NAD+ in the cytosol. 3-hydroxyacyl-CoA dehydrogenase (3-oxooctadecanoyl-CoA), peroxisomal (EC 1.1.1.35), encoded by ECOR38_cds_2587 or ECOR38_cds_4322. MetaNetX MNXR100549.
- (S)-3-Hydroxyoctadecanoyl-CoA + NAD+ -> 3-Oxooctadecanoyl-CoA + H+ + NADH in the cytosol. 3-hydroxyacyl-CoA dehydrogenase (3-oxooctadecanoyl-CoA) (EC 1.1.1.35), encoded by ECOR38_cds_2587 or ECOR38_cds_4322. MetaNetX MNXR100549.

Subsystem: Membrane Lipid Metabolism